Results_151012_ethanol_0.25_iMM904_NADcorrected_1127_FTHFLm_YPEtoh (tlawrence3/Tasmanian-Devil): Citric Acid Cycle
Organism: Saccharomyces cerevisiae S288C
16 reactions and 24 genes.
The model file names no subsystems; reactions are grouped by the subsystem or pathway that their identifiers have in BiGG, VMH, KEGG or MetaCyc, so a group may be only a fragment of its pathway.

reaction | equation | compartment | EC | gene rule | PMID
R_ACONT: Aconitate hydratase | Citrate <=> Isocitrate | cytosol | 4.2.1.3 | ACO1 | -
R_ICDHy | Isocitrate + NADP+ => 2_Oxoglutarate + CO2 + Nicotinamide adenine dinucleotide phosphate reduced | cytosol | - | IDP2 | -
R_CSp: Citrate synthase | Acetyl_CoA + H2O + Oxaloacetate => Citrate + Coenzyme_A + H | peroxisome | 2.3.3.1, 2.3.3.16, 2.3.3.3 | CIT2 | -
R_FUM: Fumarase | Fumarate + H2O <=> L_Malate | cytosol | 4.2.1.2 | FUM1 | -
R_MDH: Malate dehydrogenase | L_Malate + NAD+ <=> H + Nicotinamide adenine dinucleotide reduced + Oxaloacetate | cytosol | 1.1.1.299, 1.1.1.37 | MDH2 | -
R_SUCD1m: Succinate dehydrogenase | FAD + Succinate <=> FADH2 + Fumarate | mitochondrion | 1.3.5.1 | (SDH3 and SDH1 and SDH2 and SHH4) or (SDH4 and SDH1 and SDH2 and SHH3) or (SDH4 and SDH9 and SDH3 and SDH2) or (SDH4 and SDH3 and SDH1 and SDH2) | -
R_FUMm: Fumarase  mitochondrial | Fumarate + H2O <=> L_Malate | mitochondrion | 4.2.1.2 | FUM1 | -
R_MDHm: Malate dehydrogenase  mitochondrial | L_Malate + NAD+ <=> H + Nicotinamide adenine dinucleotide reduced + Oxaloacetate | mitochondrion | 1.1.1.299, 1.1.1.37 | MDH1 | -
R_CSm: Citrate synthase | Acetyl_CoA + H2O + Oxaloacetate => Citrate + Coenzyme_A + H | mitochondrion | 2.3.3.1, 2.3.3.16, 2.3.3.3 | CIT1 or CIT3 | -
R_ACONTm: Aconitate hydratase | Citrate <=> Isocitrate | mitochondrion | 4.2.1.3 | ACO1 or ACO2 | -
R_ICDHxm: Isocitrate dehydrogenase  NAD | Isocitrate + NAD+ => 2_Oxoglutarate + CO2 + Nicotinamide adenine dinucleotide reduced | mitochondrion | 1.1.1.286, 1.1.1.41 | IDH1 and IDH2 | -
R_AKGDam: Oxoglutarate dehydrogenase  lipoamide | 2_Oxoglutarate + H + Lipoamide <=> CO2 + S_Succinyldihydrolipoamide | mitochondrion | 1.2.4.2 | KGD1 and KGD2 and LPD1 | -
R_AKGDbm: Oxoglutarate dehydrogenase  dihydrolipoamide S succinyltransferase | Coenzyme_A + S_Succinyldihydrolipoamide => Dihydrolipoamide + Succinyl_CoA | mitochondrion | 2.3.1.61 | KGD1 and KGD2 and LPD1 | -
R_SUCOASm: Succinate  CoA ligase  ADP forming | ATP + Coenzyme_A + Succinate <=> ADP + Phosphate + Succinyl_CoA | mitochondrion | 6.2.1.5 | LSC2 and LSC1 | -
R_ICDHym: Isocitrate dehydrogenase  NADP | Isocitrate + NADP+ => 2_Oxoglutarate + CO2 + Nicotinamide adenine dinucleotide phosphate reduced | mitochondrion | 1.1.1.42 | IDP1 | -
R_SUCD2_u6m: Succinate dehydrogenase  ubiquinone 6   mitochondrial | Ubiquinone_6 + Succinate <=> Fumarate + Ubiquinol_6 | mitochondrion | 1.3.5.1 | (SDH4 and SDH3 and SDH1 and SDH2) or (SDH3 and SDH1 and SDH2 and SHH4) or (SDH4 and SDH1 and SDH2 and SHH3) or (SDH4 and SDH9 and SDH3 and SDH2) | -